Pantothenate and CoA biosynthesis in Zymomonas mobilis subsp. pomaceae (strain ATCC 29192 / JCM 10191 / NBRC 13757 / NCIMB 11200 / NRRL B-4491)
Subsystem of Path2Models BMID000000141356, a genome-scale metabolic model of Zymomonas mobilis subsp. pomaceae (strain ATCC 29192 / JCM 10191 / NBRC 13757 / NCIMB 11200 / NRRL B-4491). It holds 14 reactions and 12 genes.
The model assigns no subsystems; reactions are grouped by the KEGG pathway of their KEGG reaction, so a group may be only a fragment of its pathway. Arrows are two-way because the pipeline did not curate directions.

1. pyruvate:pyruvate acetaldehydetransferase (decarboxylating) (MNXR392_i), EC 2.2.1.6, 4.1.3.18
   H(+) + 2 pyruvate ⇌ CO(2) + 2-acetyllactate  (intracellular)
   Genes: Zymop_0156 or Zymop_0157 or Zymop_0545

2. 2,3-Dihydroxy-3-methylbutanoate:NADP+ oxidoreductase (isomerizing) (MNXR3145_i), EC 1.1.1.86
   H(+) + 2-acetyllactate + NADPH ⇌ NADP(+) + 2,3-dihydroxy-3-methylbutanoate  (intracellular)
   Genes: Zymop_0155

3. 2,3-Dihydroxy-3-methylbutanoate hydro-lyase (MNXR1535_i), EC 4.2.1.9
   2,3-dihydroxy-3-methylbutanoate ⇌ H2O + 3-methyl-2-oxobutanoate  (intracellular)
   Genes: Zymop_1000

4. L-Valine:2-oxoglutarate aminotransferase (MNXR32586_i), EC 2.6.1.42, 2.6.1.6
   3-methyl-2-oxobutanoate + L-glutamate ⇌ L-valine zwitterion + 2-oxoglutarate  (intracellular)
   Genes: Zymop_0355 or Zymop_1134

5. N-[(R)-4'-Phosphopantothenoyl]-L-cysteine carboxy-lyase (MNXR4382_i), EC 4.1.1.36
   H(+) + N-[(R)-4-phosphonatopantothenoyl]-L-cysteinate ⇌ CO(2) + D-pantetheine 4'-phosphate  (intracellular)
   Genes: Zymop_0111

6. ATP:pantothenate 4'-phosphotransferase (MNXR5843_i), EC 2.7.1.33, 2.7.1.34
   H(+) + D-pantetheine 4'-phosphate + ADP ⇌ pantetheine + ATP  (intracellular)
   Genes: Zymop_1252

7. ATP:pantetheine-4'-phosphate adenylyltransferase (MNXR4514_i), EC 2.7.7.3
   H(+) + ATP + D-pantetheine 4'-phosphate ⇌ diphosphate(3-) + 3'-dephospho-CoA(2-)  (intracellular)
   Genes: Zymop_0411

8. ATP:dephospho-CoA 3'-phosphotransferase (MNXR1772_i), EC 2.7.1.24
   H(+) + CoA + ADP ⇌ ATP + 3'-dephospho-CoA(2-)  (intracellular)
   Genes: Zymop_1158

9. Dephospho-CoA nucleotidohydrolase (MNXR1773_i), EC 3.6.1.9
   H2O + 3'-dephospho-CoA(2-) ⇌ 2 H(+) + AMP + D-pantetheine 4'-phosphate  (intracellular)
   Genes: Zymop_0411

10. (R)-4'-Phosphopantothenate:L-cysteine ligase (MNXR4401_i), EC 6.3.2.5
   H(+) + diphosphate(3-) + AMP + N-[(R)-4-phosphonatopantothenoyl]-L-cysteinate ⇌ ATP + (R)-4'-phosphopantothenate + L-cysteine zwitterion  (intracellular)
   Genes: Zymop_0111

11. (R)-4'-Phosphopantothenate:L-cysteine ligase (MNXR4400_i), EC 6.3.2.5
   (R)-4'-phosphopantothenate + L-cysteine zwitterion + CTP(3-) ⇌ H(+) + diphosphate(3-) + CMP + N-[(R)-4-phosphonatopantothenoyl]-L-cysteinate  (intracellular)
   Genes: Zymop_0111

12. ATP:pantothenate 4'-phosphotransferase (MNXR15661_i), EC 2.7.1.33
   H(+) + N-[(R)-4-phosphonatopantothenoyl]-L-cysteinate + ADP ⇌ ATP + N-[(R)-pantothenoyl]-L-cysteinate  (intracellular)
   Genes: Zymop_1252

13. ATP:pantothenate 4'-phosphotransferase (MNXR4362_i), EC 2.7.1.33
   H(+) + (R)-4'-phosphopantothenate + ADP ⇌ ATP + (R)-pantothenate  (intracellular)
   Genes: Zymop_1252

14. CoA:apo-[acyl-carrier-protein] pantetheinephosphotransferase (MNXR35618_i), EC 2.7.8.-, 2.7.8.7
   CoA + apo-[acyl-carrier protein] ⇌ adenosine 3',5'-bisphosphate + holo-[acyl-carrier protein]  (intracellular)
   Genes: Zymop_1408

Genes: Zymop_0355, Zymop_1134, Zymop_1000, Zymop_0156, Zymop_0157, Zymop_0545, Zymop_1158, Zymop_1408, Zymop_1252, Zymop_0111, Zymop_0155, Zymop_0411